Lactobacillus reuteri strain KLR2007 (Tjmoutinho/Lactobacillus): Glyoxylate and dicarboxylate metabolism
Organism: Limosilactobacillus reuteri
3 reactions and 3 genes.
The model file names no subsystems; reactions are grouped by the subsystem or pathway that their identifiers have in BiGG, VMH, KEGG or MetaCyc, so a group may be only a fragment of its pathway.

1. Oxalate:CoA ligase (AMP-forming) (rxn01135_c), EC 6.2.1.8
   ATP + CoA + Oxalate <=> PPi + AMP + Oxalyl-CoA  (cytosol)
   Genes: 1598_._298_._peg_._586

2. glycine synthase (rxn00908_c), EC 1.4.4.2, 1.8.1.4, 2.1.2.10
   NAD + Glycine + Tetrahydrofolate <=> NADH + CO2 + NH3 + 5-10-Methylenetetrahydrofolate  (cytosol)
   Genes: 1598_._298_._peg_._329

3. hydroxypyruvate carboxy-lyase (glycolaldehyde-forming) (rxn01014_c), EC 4.1.1.40
   H+ + Hydroxypyruvate <=> CO2 + Glycolaldehyde  (cytosol)
   Genes: 1598_._298_._peg_._1187

Genes: 1598_._298_._peg_._586, 1598_._298_._peg_._329, 1598_._298_._peg_._1187